sucrose degradation II (sucrose synthase) in Bilophila wadsworthia ATCC 49260
Subsystem of Generated by homology with MetaCyc database (JunGeng/Microbiota-D3), a genome-scale metabolic model of Bilophila wadsworthia ATCC 49260. It holds 3 reactions and 3 genes.

reaction | equation | compartment | EC | gene rule | PMID
UTP-glucose-1-phosphate uridylyltransferase;UTP--glucose-1-phosphate uridylyltransferase;UDP-glucose pyrophosphorylase;UTPmdashglucose-1-phosphate uridylyltransferase;UTP:glucose-1-phosphate uridylyltransferase;UDP-galactose/glucose pyrophosphorylase;UDP-D-glucose pyrophosphorylase | alpha-D-glucopyranose 1-phosphate + H+ + UTP <-> UDP-alpha-D-glucose + diphosphate | system | 2.7.7.64, 2.7.7.9 | WP_029435756.1 | 16829585
phosphoglucomutase;alpha-phosphoglucomutase | alpha-D-glucopyranose 1-phosphate <-> D-glucose-6-phosphate | system | 5.4.2.2 | WP_029436838.1 | -
phosphohexose isomerase;phosphoglucose isomerase;glucose-6-phosphate isomerase;Glucose-6-phosphate isomerase;glucose 6-phosphate isomerase | D-glucose-6-phosphate <-> beta-D-fructofuranose 6-phosphate | system | 5.3.1.9 | WP_029436417.1 | -

Genes: WP_029435756.1, WP_029436838.1, WP_029436417.1